A KEGG organism pathway
Organism: Mycoplasmopsis fermentans PG18 (Prokaryotes > Bacteria > Mycoplasmatota > Mycoplasmopsis) (part 1 of 2)
Projected from a reference pathway through KEGG orthologs, so not all of it need apply to this organism.

Reaction sequence 1
Step 1: alpha-D-Glucose <=> alpha-D-Glucose 6-phosphate. ATP + alpha-D-Glucose <=> ADP + alpha-D-Glucose 6-phosphate (R01786, EC 2.7.1.2). Catalysed by glucokinase: MBIO_0731.
Step 2: alpha-D-Glucose 6-phosphate <=> D-Fructose 6-phosphate (R13199, EC 5.3.1.9). Catalysed by glucose-6-phosphate isomerase: MBIO_0592.
Step 3: D-Fructose 6-phosphate <=> D-Fructose 1,6-bisphosphate. ATP + D-Fructose 6-phosphate <=> ADP + D-Fructose 1,6-bisphosphate (R00756, EC 2.7.1.11). Catalysed by 6-phosphofructokinase 1: MBIO_0422.
Step 4: D-Fructose 1,6-bisphosphate <=> Glycerone phosphate + D-Glyceraldehyde 3-phosphate (R01068, EC 4.1.2.13). Catalysed by fructose-bisphosphate aldolase, class II: MBIO_0231.
Step 5: Glycerone phosphate <=> D-Glyceraldehyde 3-phosphate. D-Glyceraldehyde 3-phosphate <=> Glycerone phosphate (R01015, EC 5.3.1.1). Catalysed by triosephosphate isomerase (TIM): MBIO_0407.
Step 6: D-Glyceraldehyde 3-phosphate <=> 3-Phospho-D-glyceroyl phosphate. D-Glyceraldehyde 3-phosphate + Orthophosphate + NAD+ <=> 3-Phospho-D-glyceroyl phosphate + NADH + H+ (R01061, EC 1.2.1.12). Catalysed by glyceraldehyde 3-phosphate dehydrogenase (phosphorylating): MBIO_0518.
Step 7: 3-Phospho-D-glyceroyl phosphate <=> 3-Phospho-D-glycerate. ATP + 3-Phospho-D-glycerate <=> ADP + 3-Phospho-D-glyceroyl phosphate (R01512, EC 2.7.2.3). Catalysed by phosphoglycerate kinase: MBIO_0410.
Step 8: 3-Phospho-D-glycerate <=> 2-Phospho-D-glycerate. 2-Phospho-D-glycerate <=> 3-Phospho-D-glycerate (R01518, EC 5.4.2.12). Catalysed by 2,3-bisphosphoglycerate-independent phosphoglycerate mutase: MBIO_0330.
Step 9: 2-Phospho-D-glycerate <=> Phosphoenolpyruvate. 2-Phospho-D-glycerate <=> Phosphoenolpyruvate + H2O (R00658, EC 4.2.1.11). Catalysed by enolase 1/2/3: MBIO_0290.
Step 10: Phosphoenolpyruvate <=> Pyruvate. ATP + Pyruvate <=> ADP + Phosphoenolpyruvate (R00200, EC 2.7.1.40). Catalysed by pyruvate kinase: MBIO_0233.

Reaction sequence 2
Step 1: alpha-D-Glucose <=> alpha-D-Glucose 6-phosphate. Reaction R01786 (MBIO_0731), as in step 1 of reaction sequence 1.
Step 2: alpha-D-Glucose 6-phosphate <=> D-Glucose 1-phosphate. D-Glucose 1-phosphate <=> alpha-D-Glucose 6-phosphate (R00959, EC 5.4.2.2). Catalysed by phosphoglucomutase: MBIO_0875.
Step 3: D-Glucose 1-phosphate <=> UDP-glucose. UTP + D-Glucose 1-phosphate <=> Diphosphate + UDP-glucose (R00289, EC 2.7.7.9). Catalysed by UTP--glucose-1-phosphate uridylyltransferase: MBIO_0069.

Reaction sequence 3
Step 1: Acetyl-CoA <=> Acetyl phosphate. Acetyl-CoA + Orthophosphate <=> CoA + Acetyl phosphate (R00230, EC 2.3.1.8). Catalysed by phosphate acetyltransferase: MBIO_0238.
Step 2: Acetyl phosphate <=> Acetate. ATP + Acetate <=> ADP + Acetyl phosphate (R00315, EC 2.7.2.1). Catalysed by acetate kinase: MBIO_0237.

Reaction sequence 4 (genes listed for only part of it)
Step 1: CO2 + D-Ribulose 1,5-bisphosphate <=> 3-Phospho-D-glycerate. Reaction R00024. No gene is listed for this step.
Step 2: 3-Phospho-D-glycerate <=> 3-Phospho-D-glyceroyl phosphate. Reaction R01512 (MBIO_0410), as in step 7 of reaction sequence 1.
Step 3: 3-Phospho-D-glyceroyl phosphate <=> D-Glyceraldehyde 3-phosphate. Reaction R01061 (MBIO_0518), as in step 6 of reaction sequence 1.
Step 4: D-Glyceraldehyde 3-phosphate <=> Glycerone phosphate. Reaction R01015 (MBIO_0407), as in step 5 of reaction sequence 1.
Step 5: D-Glyceraldehyde 3-phosphate + Glycerone phosphate <=> D-Fructose 1,6-bisphosphate. Reaction R01068 (MBIO_0231), as in step 4 of reaction sequence 1.
Step 6: D-Fructose 1,6-bisphosphate <=> D-Fructose 6-phosphate. Reaction R00762. No gene is listed for this step.
Step 7: D-Fructose 6-phosphate + D-Glyceraldehyde 3-phosphate <=> D-Erythrose 4-phosphate + D-Xylulose 5-phosphate (R01067, EC 2.2.1.1). Catalysed by transketolase: MBIO_0744.
Step 8: D-Erythrose 4-phosphate + Glycerone phosphate <=> Sedoheptulose 1,7-bisphosphate. Sedoheptulose 1,7-bisphosphate <=> Glycerone phosphate + D-Erythrose 4-phosphate (R01829, EC 4.1.2.13). Catalysed by fructose-bisphosphate aldolase, class II: MBIO_0231.
Step 9: From the product of step 7: D-Erythrose 4-phosphate + D-Fructose 6-phosphate <=> Sedoheptulose 7-phosphate + D-Glyceraldehyde 3-phosphate. Reaction R08575. No gene is listed for this step.
Step 10: From the product of step 8: Sedoheptulose 1,7-bisphosphate <=> Sedoheptulose 7-phosphate. Reaction R01845. No gene is listed for this step.
Step 11: Sedoheptulose 7-phosphate + D-Glyceraldehyde 3-phosphate <=> D-Ribose 5-phosphate + D-Xylulose 5-phosphate (R01641, EC 2.2.1.1). Catalysed by transketolase: MBIO_0744.
Step 12: D-Ribose 5-phosphate <=> D-Ribulose 5-phosphate (R01056, EC 5.3.1.6). Catalysed by ribose 5-phosphate isomerase B: MBIO_0131.
Step 13: From the product of step 11: D-Xylulose 5-phosphate <=> D-Ribulose 5-phosphate. D-Ribulose 5-phosphate <=> D-Xylulose 5-phosphate (R01529, EC 5.1.3.1). Catalysed by ribulose-phosphate 3-epimerase: MBIO_0507.
Step 14: D-Ribulose 5-phosphate <=> D-Ribulose 1,5-bisphosphate. Reaction R01523. No gene is listed for this step.

Reaction sequence 5 (genes listed for only part of it)
Step 1: Ascorbate <=> L-Ascorbate 6-phosphate. Protein N(pi)-phospho-L-histidine + Ascorbate <=> Protein histidine + L-Ascorbate 6-phosphate (R07671, EC 2.7.1.194). Catalysed by ascorbate PTS system EIIA or EIIAB component: MBIO_0655; ascorbate PTS system EIIB component: MBIO_0656; ascorbate PTS system EIIC component: MBIO_0657.
Step 2: L-Ascorbate 6-phosphate <=> 3-Dehydro-L-gulonate 6-phosphate. Reaction R07677. No gene is listed for this step.
Step 3: 3-Dehydro-L-gulonate 6-phosphate <=> L-Xylulose 5-phosphate. 3-Dehydro-L-gulonate 6-phosphate + H+ <=> L-Xylulose 5-phosphate + CO2 (R07125, EC 4.1.1.85). Catalysed by 3-dehydro-L-gulonate-6-phosphate decarboxylase: MBIO_0654.
Step 4: L-Xylulose 5-phosphate <=> L-Ribulose 5-phosphate. L-Ribulose 5-phosphate <=> L-Xylulose 5-phosphate (R03244, EC 5.1.3.22). Catalysed by L-ribulose-5-phosphate 3-epimerase: MBIO_0653.
Step 5: L-Ribulose 5-phosphate <=> D-Xylulose 5-phosphate (R05850, EC 5.1.3.4). Catalysed by L-ribulose-5-phosphate 4-epimerase: MBIO_0652.

Reaction sequence 6 (genes listed for only part of it)
Step 1: D-Gluconic acid <=> 2-Dehydro-3-deoxy-D-gluconate. Reaction R01538. No gene is listed for this step.
Step 2: 2-Dehydro-3-deoxy-D-gluconate <=> 2-Dehydro-3-deoxy-6-phospho-D-gluconate. ATP + 2-Dehydro-3-deoxy-D-gluconate <=> ADP + 2-Dehydro-3-deoxy-6-phospho-D-gluconate (R01541, EC 2.7.1.45). Catalysed by 2-dehydro-3-deoxygluconokinase: MBIO_0038.
Step 3: 2-Dehydro-3-deoxy-6-phospho-D-gluconate <=> D-Glyceraldehyde 3-phosphate + Pyruvate (R05605, EC 4.1.2.14). Catalysed by 2-dehydro-3-deoxyphosphogluconate aldolase / (4S)-4-hydroxy-2-oxoglutarate aldolase: MBIO_0037.
Step 4: D-Glyceraldehyde 3-phosphate <=> 3-Phospho-D-glyceroyl phosphate. Reaction R01061 (MBIO_0518), as in step 6 of reaction sequence 1.
Step 5: 3-Phospho-D-glyceroyl phosphate <=> 3-Phospho-D-glycerate. Reaction R01512 (MBIO_0410), as in step 7 of reaction sequence 1.

Reaction sequence 7 (genes listed for only part of it)
Step 1: UMP <=> UDP. ATP + UMP <=> ADP + UDP (R00158, EC 2.7.4.22). Catalysed by uridylate kinase: MBIO_0536.
Step 2: UDP <=> UTP. Reaction R00156. No gene is listed for this step.
Step 3: UTP <=> CTP. ATP + UTP + Ammonia <=> ADP + Orthophosphate + CTP (R00571, EC 6.3.4.2). Catalysed by CTP synthase: MBIO_0625. Alternatively: ATP + UTP + L-Glutamine + H2O <=> ADP + Orthophosphate + CTP + L-Glutamate (R00573, EC 6.3.4.2). Catalysed by CTP synthase: MBIO_0625.
Step 4: CTP <=> CDP. Reaction R00570. No gene is listed for this step.

Reaction sequence 8 (genes listed for only part of it)
Step 1: Tetrahydrofolate <=> 5,10-Methylenetetrahydrofolate. 5,10-Methylenetetrahydrofolate + Glycine + H2O <=> Tetrahydrofolate + L-Serine (R00945, EC 2.1.2.1). Catalysed by glycine hydroxymethyltransferase: MBIO_0176.
Step 2: 5,10-Methylenetetrahydrofolate <=> 5,10-Methenyltetrahydrofolate. 5,10-Methylenetetrahydrofolate + NADP+ <=> 5,10-Methenyltetrahydrofolate + NADPH (R01220, EC 1.5.1.5). Catalysed by methylenetetrahydrofolate dehydrogenase (NADP+) / methenyltetrahydrofolate cyclohydrolase: MBIO_0242.
Step 3: 5,10-Methenyltetrahydrofolate <=> 10-Formyltetrahydrofolate. 5,10-Methenyltetrahydrofolate + H2O <=> 10-Formyltetrahydrofolate + H+ (R01655, EC 3.5.4.9). Catalysed by methylenetetrahydrofolate dehydrogenase (NADP+) / methenyltetrahydrofolate cyclohydrolase: MBIO_0242.
Step 4: 10-Formyltetrahydrofolate <=> Tetrahydrofolate. Reaction R00943. No gene is listed for this step.

Reaction sequence 9 (genes listed for only part of it)
Step 1: L-Methionine <=> S-Adenosyl-L-methionine. Orthophosphate + Diphosphate + S-Adenosyl-L-methionine <=> ATP + L-Methionine + H2O (R00177, EC 2.5.1.6). Catalysed by S-adenosylmethionine synthetase: MBIO_0091.
Step 2: S-Adenosyl-L-methionine <=> S-Adenosyl-L-homocysteine. S-Adenosyl-L-methionine + DNA cytosine <=> S-Adenosyl-L-homocysteine + 5-Methylcytosine in DNA (R04858, EC 2.1.1.37). Catalysed by DNA (cytosine-5)-methyltransferase 1: MBIO_0663.
Step 3: S-Adenosyl-L-homocysteine <=> L-Homocysteine. Reaction R00192. No gene is listed for this step.
Step 4: L-Serine + L-Homocysteine <=> L-Cystathionine. Reaction R01290. No gene is listed for this step.

Further reactions
- GTP <=> Formamidopyrimidine nucleoside triphosphate. GTP + H2O <=> Formamidopyrimidine nucleoside triphosphate (R00428, EC 3.5.4.16). Catalysed by GTP cyclohydrolase I: MBIO_0584.
- Formamidopyrimidine nucleoside triphosphate <=> 2,5-Diaminopyrimidine nucleoside triphosphate. Formamidopyrimidine nucleoside triphosphate + H2O <=> 2,5-Diaminopyrimidine nucleoside triphosphate + Formate (R05046, EC 3.5.4.16). Catalysed by GTP cyclohydrolase I: MBIO_0584.
- 2,5-Diaminopyrimidine nucleoside triphosphate <=> 2,5-Diamino-6-(5'-triphosphoryl-3',4'-trihydroxy-2'-oxopentyl)-amino-4-oxopyrimidine (R05048, EC 3.5.4.16). Catalysed by GTP cyclohydrolase I: MBIO_0584.
- 2,5-Diamino-6-(5'-triphosphoryl-3',4'-trihydroxy-2'-oxopentyl)-amino-4-oxopyrimidine <=> 7,8-Dihydroneopterin 3'-triphosphate. 7,8-Dihydroneopterin 3'-triphosphate + H2O <=> 2,5-Diamino-6-(5'-triphosphoryl-3',4'-trihydroxy-2'-oxopentyl)-amino-4-oxopyrimidine (R04639, EC 3.5.4.16). Catalysed by GTP cyclohydrolase I: MBIO_0584.
- alpha-D-Glucose 6-phosphate <=> beta-D-Glucose 6-phosphate (R02739, EC 5.3.1.9). Catalysed by glucose-6-phosphate isomerase: MBIO_0592.
- L-Glutamate <=> L-Glutamyl-tRNA(Glu). tRNA(Glu) + L-Glutamate + ATP <=> L-Glutamyl-tRNA(Glu) + Diphosphate + AMP (R05578, EC 6.1.1.17). Catalysed by glutamyl-tRNA synthetase: MBIO_0842.
- Glycine <=> Ammonia. Glycine + Tetrahydrofolate + NAD+ <=> 5,10-Methylenetetrahydrofolate + Ammonia + CO2 + NADH + H+ (R01221, EC 1.4.1.27). Catalysed by dihydrolipoyl dehydrogenase: MBIO_0614.
- Uridine <=> alpha-D-Ribose 1-phosphate. Uridine + Orthophosphate <=> Uracil + alpha-D-Ribose 1-phosphate (R01876, EC 2.4.2.2). Catalysed by pyrimidine-nucleoside phosphorylase: MBIO_0420.
- Guanosine <=> alpha-D-Ribose 1-phosphate. Guanosine + Orthophosphate <=> Guanine + alpha-D-Ribose 1-phosphate (R02147, EC 2.4.2.1). Catalysed by purine-nucleoside phosphorylase: MBIO_0421, MBIO_0773.
- 5-Amino-6-(5'-phospho-D-ribitylamino)uracil <=> 5-Amino-6-(1-D-ribitylamino)uracil. 5-Amino-6-(5'-phospho-D-ribitylamino)uracil + H2O <=> 5-Amino-6-(1-D-ribitylamino)uracil + Orthophosphate (R07280, EC 3.1.3.104). Catalysed by 5-amino-6-(5-phospho-D-ribitylamino)uracil phosphatase: MBIO_0168.
- Riboflavin <=> FMN. ATP + Riboflavin <=> ADP + FMN (R00549, EC 2.7.1.26). Catalysed by riboflavin kinase / FMN adenylyltransferase: MBIO_0362.
- FMN <=> FAD. ATP + FMN <=> Diphosphate + FAD (R00161, EC 2.7.7.2). Catalysed by riboflavin kinase / FMN adenylyltransferase: MBIO_0362.
- Adenylyl-[sulfur-carrier protein] <=> Thiocarboxy-[sulfur-carrier protein]. [Enzyme]-S-sulfanylcysteine + Adenylyl-[sulfur-carrier protein] + Reduced acceptor <=> AMP + Thiocarboxy-[sulfur-carrier protein] + [Enzyme]-cysteine + Acceptor (R07461, EC 2.8.1.4). Catalysed by tRNA uracil 4-sulfurtransferase: MBIO_0074.
- Nicotinate D-ribonucleotide <=> Deamino-NAD+. ATP + Nicotinate D-ribonucleotide <=> Diphosphate + Deamino-NAD+ (R03005, EC 2.7.7.18). Catalysed by nicotinate-nucleotide adenylyltransferase: MBIO_0214.
- Deamino-NAD+ <=> NAD+. ATP + Deamino-NAD+ + Ammonia <=> AMP + Diphosphate + NAD+ (R00189, EC 6.3.1.5). Catalysed by NAD+ synthase: MBIO_0667.
- Enzyme N6-(dihydrolipoyl)lysine <=> Enzyme N6-(lipoyl)lysine. Enzyme N6-(dihydrolipoyl)lysine + NAD+ <=> Enzyme N6-(lipoyl)lysine + NADH + H+ (R07618, EC 1.8.1.4). Catalysed by dihydrolipoyl dehydrogenase: MBIO_0614.
- Anthraniloyl-CoA <=> 2-Methylquinolin-4-ol. Anthraniloyl-CoA + 2 Malonyl-CoA <=> 2-Methylquinolin-4-ol + 3 CO2 + 3 CoA (R12049, EC 2.3.1.-). Catalysed by acyl carrier protein: MBIO_0775.
- Pantetheine 4'-phosphate <=> Dephospho-CoA. ATP + Pantetheine 4'-phosphate <=> Diphosphate + Dephospho-CoA (R03035, EC 2.7.7.3). Catalysed by pantetheine-phosphate adenylyltransferase: MBIO_0236.
- Inosine <=> Hypoxanthine. Inosine + Orthophosphate <=> Hypoxanthine + alpha-D-Ribose 1-phosphate (R01863, EC 2.4.2.1). Catalysed by purine-nucleoside phosphorylase: MBIO_0421, MBIO_0773.
- Thiamin monophosphate <=> Thiamine. Thiamin monophosphate + H2O <=> Thiamine + Orthophosphate (R02135, EC 3.1.3.100). Catalysed by ribosome biogenesis GTPase / thiamine phosphate phosphatase: MBIO_0508.
- 2-trans,6-trans-Farnesal <=> Farnesoic acid. 2-trans,6-trans-Farnesal + NAD+ + H2O <=> Farnesoic acid + NADH + H+ (R08146, EC 1.2.1.3). Catalysed by aldehyde dehydrogenase (NAD+): MBIO_0733.
- dTMP <=> dTDP. ATP + dTMP <=> ADP + dTDP (R02094, EC 2.7.4.9). Catalysed by dTMP kinase: MBIO_0767.
- Carbamoyl phosphate <=> L-Citrulline. Carbamoyl phosphate + L-Ornithine <=> Orthophosphate + L-Citrulline (R01398, EC 2.1.3.3). Catalysed by ornithine carbamoyltransferase: MBIO_0440.
- Dephospho-CoA <=> CoA. ATP + Dephospho-CoA <=> ADP + CoA (R00130, EC 2.7.1.24). Catalysed by dephospho-CoA kinase: MBIO_0133.
- 3-Aminopropanal <=> beta-Alanine. 3-Aminopropanal + NAD+ + H2O <=> beta-Alanine + NADH + H+ (R00904, EC 1.2.1.3). Catalysed by aldehyde dehydrogenase (NAD+): MBIO_0733.
- AMP <=> ADP. ATP + AMP <=> 2 ADP (R00127, EC 2.7.4.3). Catalysed by adenylate kinase: MBIO_0801.
- GMP <=> GDP. ATP + GMP <=> ADP + GDP (R00332, EC 2.7.4.8). Catalysed by guanylate kinase: MBIO_0511.
- N4-Acetylaminobutanal <=> 4-Acetamidobutanoate. N4-Acetylaminobutanal + NAD+ + H2O <=> 4-Acetamidobutanoate + NADH + H+ (R05050, EC 1.2.1.3). Catalysed by aldehyde dehydrogenase (NAD+): MBIO_0733.
- Dihydrolipoylprotein <=> Lipoylprotein. Dihydrolipoylprotein + NAD+ <=> Lipoylprotein + NADH + H+ (R03815, EC 1.8.1.4). Catalysed by dihydrolipoyl dehydrogenase: MBIO_0614.
- UDP-alpha-D-galactose <=> UDP-glucose. UDP-glucose <=> UDP-alpha-D-galactose (R00291, EC 5.1.3.2). Catalysed by UDP-glucose 4-epimerase: MBIO_0642.
- 1-Acyl-sn-glycerol 3-phosphate <=> Phosphatidate. Phosphatidate + CoA <=> 1-Acyl-sn-glycerol 3-phosphate + Acyl-CoA (R02241, EC 2.3.1.51). Catalysed by 1-acyl-sn-glycerol-3-phosphate acyltransferase: MBIO_0181.
- 2,5-Dioxopentanoate <=> 2-Oxoglutarate. 2,5-Dioxopentanoate + NADP+ + H2O <=> 2-Oxoglutarate + NADPH + H+ (R00264, EC 1.2.1.3). Catalysed by aldehyde dehydrogenase (NAD+): MBIO_0733.
- Phosphatidate <=> CDP-diacylglycerol. CTP + Phosphatidate <=> Diphosphate + CDP-diacylglycerol (R01799, EC 2.7.7.41). Catalysed by phosphatidate cytidylyltransferase: MBIO_0690.
- Starch <=> D-Glucose 1-phosphate. Starch + Orthophosphate <=> Amylose + D-Glucose 1-phosphate (R02111, EC 2.4.1.1). Catalysed by pullulanase: MBIO_0861.
- D-Glucose 1-phosphate <=> D-Glucose 6-phosphate (R08639, EC 5.4.2.2). Catalysed by phosphoglucomutase: MBIO_0875.
- D-Ribose 5-phosphate <=> 5-Phospho-alpha-D-ribose 1-diphosphate. ATP + D-Ribose 5-phosphate <=> AMP + 5-Phospho-alpha-D-ribose 1-diphosphate (R01049, EC 2.7.6.1). Catalysed by ribose-phosphate pyrophosphokinase: MBIO_0778.
- 2-Oxoadipate <=> Glutaryl-CoA. 2-Oxoadipate + CoA + NAD+ <=> Glutaryl-CoA + CO2 + NADH + H+ (R01933, EC 1.2.1.-). Catalysed by dihydrolipoyl dehydrogenase: MBIO_0614.
- Octanoic acid <=> [Lipoyl-carrier protein E2]-N6-octanoyl-L-lysine. ATP + Octanoic acid + Lipoyl-carrier protein E2 <=> [Lipoyl-carrier protein E2]-N6-octanoyl-L-lysine + AMP + Diphosphate (R12429, EC 6.3.1.20). Catalysed by lipoate---protein ligase: MBIO_0645.
- Retinol <=> Retinal. Retinol + NAD+ <=> Retinal + NADH + H+ (R02124, EC 1.1.1.1). Catalysed by alcohol dehydrogenase, propanol-preferring: MBIO_0880.
- CoA <=> Acyl-carrier protein. CoA + Apo-[acyl-carrier protein] <=> Adenosine 3',5'-bisphosphate + Acyl-carrier protein (R01625, EC 2.7.8.7). Catalysed by holo-[acyl-carrier protein] synthase: MBIO_0180.
- Propanoyl-CoA <=> Propanoyl phosphate. Propanoyl-CoA + Orthophosphate <=> Propanoyl phosphate + CoA (R00921, EC 2.3.1.8). Catalysed by phosphate acetyltransferase: MBIO_0238.
- Ammonia <=> Carbamoyl phosphate. ATP + Ammonia + HCO3- <=> ADP + Carbamoyl phosphate + H2O (R00150, EC 2.7.2.2). Catalysed by carbamate kinase: MBIO_0439.
- Acetaldehyde <=> Acetate. Acetaldehyde + NAD+ + H2O <=> Acetate + NADH + H+ (R00710, EC 1.2.1.3). Catalysed by aldehyde dehydrogenase (NAD+): MBIO_0733.
- Pyruvate <=> Acetyl-CoA. Pyruvate + CoA + NAD+ <=> Acetyl-CoA + CO2 + NADH + H+ (R00209, EC 1.2.1.104). Catalysed by pyruvate dehydrogenase E1 component subunit alpha: MBIO_0611; pyruvate dehydrogenase E1 component subunit beta: MBIO_0612; dihydrolipoyl dehydrogenase: MBIO_0614; pyruvate dehydrogenase E2 component (dihydrolipoyllysine-residue acetyltransferase): MBIO_0613.
- Pyruvate <=> (R)-Lactate. (R)-Lactate + NAD+ <=> Pyruvate + NADH + H+ (R00704, EC 1.1.1.28). Catalysed by D-lactate dehydrogenase: MBIO_0317.
- Phosphoenolpyruvate <=> Pyruvate. Nucleoside triphosphate + Pyruvate <=> NDP + Phosphoenolpyruvate (R02320, EC 2.7.1.40). Catalysed by pyruvate kinase: MBIO_0233.
- 2-Oxoglutarate <=> Succinyl-CoA. 2-Oxoglutarate + CoA + NAD+ <=> Succinyl-CoA + CO2 + NADH + H+ (R08549, EC 1.2.1.105). Catalysed by dihydrolipoyl dehydrogenase: MBIO_0614.
- (S)-Methylmalonate semialdehyde <=> Methylmalonate. (S)-Methylmalonate semialdehyde + NAD+ + H2O <=> Methylmalonate + NADH + H+ (R03869, EC 1.2.1.3). Catalysed by aldehyde dehydrogenase (NAD+): MBIO_0733.
- GDP <=> GTP. GTP + Pyruvate <=> GDP + Phosphoenolpyruvate (R00430, EC 2.7.1.40). Catalysed by pyruvate kinase: MBIO_0233.
- Guanine <=> GMP. GMP + Diphosphate <=> Guanine + 5-Phospho-alpha-D-ribose 1-diphosphate (R01229, EC 2.4.2.8). Catalysed by hypoxanthine phosphoribosyltransferase: MBIO_0428.
- Xanthine <=> Xanthosine 5'-phosphate. Xanthosine 5'-phosphate + Diphosphate <=> Xanthine + 5-Phospho-alpha-D-ribose 1-diphosphate (R02142, EC 2.4.2.8). Catalysed by hypoxanthine phosphoribosyltransferase: MBIO_0428.
- Xanthosine <=> Xanthine. Xanthosine + Orthophosphate <=> Xanthine + alpha-D-Ribose 1-phosphate (R02297, EC 2.4.2.1). Catalysed by purine-nucleoside phosphorylase: MBIO_0421, MBIO_0773.
- Deoxyguanosine <=> Guanine. Deoxyguanosine + Orthophosphate <=> Guanine + 2-Deoxy-D-ribose 1-phosphate (R01969, EC 2.4.2.1). Catalysed by purine-nucleoside phosphorylase: MBIO_0421, MBIO_0773.

Name of this pathway: Metabolic pathways - Mycoplasmopsis fermentans PG18
KEGG pathway mfp01100
Class: Pathway map
